EMBL GEMs Bifidobacterium coryneforme LMG18911: Valine, leucine, and isoleucine metabolism
Organism: Bifidobacterium coryneforme LMG18911
15 reactions and 10 genes.
The model file names no subsystems; reactions are grouped by the subsystem or pathway that their identifiers have in BiGG, VMH, KEGG or MetaCyc, so a group may be only a fragment of its pathway.

1. Acetolactate synthase, EC 2.2.1.6
   H+ + 2 Pyruvate → (S)-2-Acetolactate + CO2  (cytosol)
   Genes: ilvN and bcor_RS01310

2. Ketol-acid reductoisomerase (2,3-dihydroxy-3-methylbutanoate), EC 1.1.1.86
   (R)-2,3-Dihydroxy-3-methylbutanoate + Nicotinamide adenine dinucleotide phosphate ⇌ (S)-2-Acetolactate + H+ + Nicotinamide adenine dinucleotide phosphate - reduced  (cytosol)
   Genes: WP_033498463.1

3. Dihydroxy-acid dehydratase (2,3-dihydroxy-3-methylbutanoate), EC 4.2.1.9
   (R)-2,3-Dihydroxy-3-methylbutanoate → 3-Methyl-2-oxobutanoate + H2O  (cytosol)
   Genes: ilvD

4. 2-isopropylmalate synthase, EC 2.3.3.13
   3-Methyl-2-oxobutanoate + Acetyl-CoA + H2O → 3-Carboxy-3-hydroxy-4-methylpentanoate + Coenzyme A + H+  (cytosol)
   Genes: leuA

5. 2-isopropylmalate hydratase, EC 4.2.1.33
   2-Isopropylmaleate + H2O ⇌ 3-Carboxy-3-hydroxy-4-methylpentanoate  (cytosol)
   Genes: leuC and leuD

6. Valine transaminase, EC 2.6.1.6
   2-Oxoglutarate + L-Valine ⇌ 3-Methyl-2-oxobutanoate + L-Glutamate  (cytosol)
   Genes: bcor_RS03625

7. Isoleucine transaminase, EC 2.6.1.42
   2-Oxoglutarate + L-Isoleucine ⇌ (S)-3-Methyl-2-oxopentanoate + L-Glutamate  (cytosol)
   Genes: bcor_RS03625

8. Leucine transaminase, EC 2.6.1.67
   2-Oxoglutarate + L-Leucine ⇌ 4-Methyl-2-oxopentanoate + L-Glutamate  (cytosol)
   Genes: bcor_RS03625

9. 3-isopropylmalate dehydrogenase, EC 1.1.1.85
   3-Carboxy-2-hydroxy-4-methylpentanoate + Nicotinamide adenine dinucleotide → 3-Carboxy-4-methyl-2-oxopentanoate + H+ + Nicotinamide adenine dinucleotide - reduced  (cytosol)
   Genes: bcor_RS01560

10. 2-Oxo-4-methyl-3-carboxypentanoate decarboxylation, EC 1.1.1.85
   3-Carboxy-4-methyl-2-oxopentanoate + H+ → 4-Methyl-2-oxopentanoate + CO2  (cytosol)
   Genes: none (spontaneous)

11. 3-isopropylmalate dehydratase, EC 4.2.1.33
   3-Carboxy-2-hydroxy-4-methylpentanoate ⇌ 2-Isopropylmaleate + H2O  (cytosol)
   Genes: leuC and leuD

12. L-threonine deaminase, EC 4.3.1.19
   L-Threonine → 2-Oxobutanoate + Ammonium  (cytosol)
   Genes: ilvA

13. 2-aceto-2-hydroxybutanoate synthase, EC 2.2.1.6
   2-Oxobutanoate + H+ + Pyruvate → (S)-2-Aceto-2-hydroxybutanoate + CO2  (cytosol)

14. Ketol-acid reductoisomerase (2-Acetolactate), EC 1.1.1.86
   (S)-2-Aceto-2-hydroxybutanoate + H+ + Nicotinamide adenine dinucleotide phosphate - reduced ⇌ (R)-2,3-Dihydroxy-3-methylpentanoate + Nicotinamide adenine dinucleotide phosphate  (cytosol)
   Genes: WP_033498463.1

15. Dihydroxy-acid dehydratase (2,3-dihydroxy-3-methylpentanoate), EC 4.2.1.9
   (R)-2,3-Dihydroxy-3-methylpentanoate → (S)-3-Methyl-2-oxopentanoate + H2O  (cytosol)
   Genes: ilvD

Genes: ilvN, bcor_RS01310, ilvD, bcor_RS03625, bcor_RS01560, leuC, leuD, leuA, WP_033498463.1, ilvA